Porphyrin and chlorophyll metabolism in Rubinisphaera brasiliensis DSM 5305
Subsystem of KBase model GCF_000165715.2, a genome-scale metabolic model of Rubinisphaera brasiliensis DSM 5305. It holds 23 reactions and 13 genes.
The model file names no subsystems; reactions are grouped by the subsystem or pathway that their identifiers have in BiGG, VMH, KEGG or MetaCyc, so a group may be only a fragment of its pathway.

reaction | equation | compartment | EC | gene rule | PMID
rxn03384_c0: Uroporphyrinogen I carboxy-lyase | 4 H+ + UroporphyrinogenI <=> 4 CO2 + CoproporphyrinogenI | cytosol | 4.1.1.37 | PLABR_RS12095 | -
rxn00029_c0: 5-aminolevulinate hydro-lyase (adding 5-aminolevulinate and cyclizing; porphobilinogen-forming) | 2 5-Aminolevulinate => 2 H2O + H+ + Porphobilinogen | cytosol | 4.2.1.24 | PLABR_RS20125 | -
rxn00060_c0: porphobilinogen:(4-[2-carboxyethyl]-3-[carboxymethyl]pyrrol-2-yl)methyltransferase (hydrolysing) | H2O + 4 Porphobilinogen => 4 NH3 + Hydroxymethylbilane | cytosol | 2.5.1.61, 4.3.1.8 | PLABR_RS10575 | -
rxn02264_c0: Hydroxymethylbilane hydro-lyase(cyclizing) | Hydroxymethylbilane <=> H2O + UroporphyrinogenIII | cytosol | 4.2.1.75 | PLABR_RS10485 | -
rxn02288_c0: Uroporphyrinogen-III carboxy-lyase | 4 H+ + UroporphyrinogenIII <=> 4 CO2 + CoproporphyrinogenIII | cytosol | 4.1.1.37 | PLABR_RS12095 | -
rxn04704_c0: coproporphyrinogen-III:S-adenosyl-L-methionine oxidoreductase(decarboxylating) | 2 S-Adenosyl-L-methionine + CoproporphyrinogenIII <=> 2 CO2 + 2 L-Methionine + ProtoporphyrinogenIX + 2 5'-Deoxyadenosine | cytosol | 1.3.98.3, 1.3.99.22 | PLABR_RS17230 | -
rxn02304_c0: Protoporphyrinogen-IX:oxygen oxidoreductase | 3 O2 + 2 ProtoporphyrinogenIX <=> 6 H2O + 2 Protoporphyrin | cytosol | 1.3.3.4 | PLABR_RS12100 | -
rxn00224_c0: protoheme ferro-lyase (protoporphyrin-forming) | Protoporphyrin + Fe2+ <=> Heme + 2 H+ | cytosol | 4.99.1.1 | PLABR_RS03275 | -
rxn08707_c0: protoheme IX farnesyltransferase | H2O + Heme + Farnesyldiphosphate <=> PPi + H+ + hemeO | cytosol | 2.5.1.- | PLABR_RS11395 | -
rxn02303_c0: Coproporphyrinogen:oxygen oxidoreductase(decarboxylating) | O2 + 2 H+ + CoproporphyrinogenIII => 2 H2O + 2 CO2 + ProtoporphyrinogenIX | cytosol | 1.3.3.3 | - | -
rxn01629_c0: (S)-4-Amino-5-oxopentanoate 4,5-aminomutase | 5-Aminolevulinate <=> L-Glutamate1-semialdehyde | cytosol | 5.4.3.8 | PLABR_RS24030 | -
rxn06591_c0: L-glutamate-semialdehyde: NADP+ oxidoreductase(L-glutamyl-tRNA(Glu)-forming) | NADPH + H+ + L-Glutamyl-tRNA-Glu <=> NADP + L-Glutamate1-semialdehyde + tRNA-Glu | cytosol | 1.2.1.70 | PLABR_RS00155 | -
rxn06937_c0: L-Glutamate:tRNA(Glu) ligase (AMP-forming) | ATP + L-Glutamate + tRNA-Glu => PPi + AMP + H+ + L-Glutamyl-tRNA-Glu | cytosol | 6.1.1.17, 6.1.1.24 | PLABR_RS12480 | -
rxn00056_c0: Fe(II):oxygen oxidoreductase | O2 + 4 H+ + 4 Fe2+ <=> 2 H2O + 4 fe3 | cytosol | 1.16.3.1 | PLABR_RS04165 | -
rxn02897_c0: Nicotinate-nucleotide:dimethylbenzimidazole phospho-D-ribosyltransferase | Nicotinate ribonucleotide + Dimethylbenzimidazole => H+ + Niacin + alpha-Ribazole 5'-phosphate | cytosol | 2.4.2.21 | - | -
rxn03150_c0: alpha-ribazole 5-phosphate phosphatase | H2O + alpha-Ribazole 5'-phosphate => Phosphate + alpha-Ribazole | cytosol | 3.1.3.73 | - | -
rxn03538_c0: Adenosylcobalamin 5'-phosphate synthase | alpha-Ribazole + Adenosylcobinamide-GDP => H+ + GMP + Calomide | cytosol | 2.7.8.26 | - | -
rxn05029_c0: ATP:cobinamide Cobeta-adenosyltransferase | ATP + H+ + Cobinamide => Triphosphate + Adenosyl cobinamide | cytosol | 2.5.1.17 | - | -
rxn03536_c0: Adenosyl cobinamide kinase | ATP + Adenosyl cobinamide => ADP + H+ + Adenosyl cobinamide phosphate | cytosol | 2.7.1.156 | - | -
rxn03537_c0: Adenosyl cobinamide phosphate guanyltransferase | GTP + Adenosyl cobinamide phosphate => PPi + H+ + Adenosylcobinamide-GDP | cytosol | 2.7.7.62 | - | -
rxn02774_c0: S-Adenosyl-L-methionine:uroporphyrin-III C-methyltransferase | NAD + Precorrin 2 => NADH + 2 H+ + Sirohydrochlorin | cytosol | 1.3.1.76 | - | -
rxn04045_c0: sirohydrochlorin cobalt-lyase | Co2+ + Sirohydrochlorin <=> 2 H+ + Cobalt-precorrin 2 | cytosol | 4.99.1.3 | PLABR_RS22230 | -
rxn02056_c0: S-Adenosyl-L-methionine:uroporphyrin-III C-methyltransferase | Sirohydrochlorin + Fe2+ => 2 H+ + Siroheme | cytosol | 4.99.1.4 | - | -

Genes: PLABR_RS12095, PLABR_RS10575, PLABR_RS10485, PLABR_RS12480, PLABR_RS20125, PLABR_RS24030, PLABR_RS17230, PLABR_RS11395, PLABR_RS22230, PLABR_RS12100, PLABR_RS04165, PLABR_RS00155, PLABR_RS03275